One subsystem of RAW264_7_v2 (chebaleksandr/MACROPHAGE_BI_2018), a genome-scale metabolic model of Mus musculus: 15 reactions and 13 genes.

- S-Adenosyl-L-methionine + H+ → S-Adenosylmethioninamine + CO2 in the cytoplasm. Adenosylmethionine decarboxylase (EC 4.1.1.50), encoded by Amd1.
- L-Glutamate 5-semialdehyde ⇌ 1-Pyrroline-5-carboxylate + H2O + H+ in the mitochondrion. L glutamate 5 semialdehyde dehydratase  reversible  mitochondrial, no gene assigned.
- 1-Pyrroline-5-carboxylate + 2 H+ + Nicotinamide adenine dinucleotide phosphate - reduced → Nicotinamide adenine dinucleotide phosphate + L-Proline in the mitochondrion. Pyrroline-5-carboxylate reductase, mitochondria (EC 1.5.1.2), encoded by (Pycr1) or (Pycr2).
- Nicotinamide adenine dinucleotide + L-Proline → 1-Pyrroline-5-carboxylate + 2 H+ + Nicotinamide adenine dinucleotide - reduced in the mitochondrion. Proline oxidase  NAD   mitochondrial (EC 1.5.1.2, 1.5.99.8), encoded by Prodh.
- 1-Pyrroline-5-carboxylate + 2 H+ + Nicotinamide adenine dinucleotide - reduced → Nicotinamide adenine dinucleotide + L-Proline in the mitochondrion. Pyrroline-5-carboxylate reductase (m) (EC 1.5.1.2, 1.5.99.8), encoded by (Pycr1) or (Pycr2).
- 5-Methylthioadenosine + Phosphate → 5-Methylthio-5-deoxy-D-ribose 1-phosphate + Adenine in the cytoplasm. 5  methylthioadenosine phosphorylase (EC 2.4.2.28), encoded by Mtap.
- 5-Methylthio-5-deoxy-D-ribose 1-phosphate ⇌ 5-Methylthio-5-deoxy-D-ribulose 1-phosphate in the cytoplasm. 5-methylthioribose-1-phosphate isomerase (EC 5.3.1.23), no gene assigned.
- 5-Methylthio-5-deoxy-D-ribulose 1-phosphate → 2;3-diketo-5-methylthio-1-phosphopentane + H2O in the cytoplasm. 5-Methylthio-5-deoxy-D-ribulose 1-phosphate dehydratase (EC 4.2.1.109), no gene assigned.
- 2;3-diketo-5-methylthio-1-phosphopentane + H2O + O2 → 2-keto-4-methylthiobutyrate + Formate + 2 H+ + Phosphate in the cytoplasm. 2,3-diketo-5-methylthio-1-phosphopentane degradation reaction, no gene assigned.
- 2-keto-4-methylthiobutyrate + L-Glutamate → 2-Oxoglutarate + L-Methionine in the cytoplasm. 2-keto-4-methylthiobutyrate transamination (EC 2.6.1.5, 2.6.1.57), no gene assigned.
- L-Arginine + H+ + Nicotinamide adenine dinucleotide phosphate - reduced + O2 → H2O + Nicotinamide adenine dinucleotide phosphate + N-(omega)-Hydroxyarginine in the cytoplasm. L-Arginine,NADPH:oxygen oxidoreductase (N-(omega)-hydroxyarginine-forming) (EC 1.14.13.39), encoded by (Nos3) or (S0001) or (Nos1) or (Nos2) or (Nos2) or (S0001).
- Nicotinamide adenine dinucleotide phosphate - reduced + 2 N-(omega)-Hydroxyarginine + 2 O2 → 2 L-Citrulline + 2 H2O + H+ + Nicotinamide adenine dinucleotide phosphate + 2 Nitric oxide in the cytoplasm. Nitric Oxide Synthase (NO forming) (EC 1.14.13.39), encoded by (Nos3) or (S0001) or (Nos1) or (Nos2) or (Nos2) or (S0001).
- Nicotinamide adenine dinucleotide + L-Proline → 1-Pyrroline-5-carboxylate + 2 H+ + Nicotinamide adenine dinucleotide - reduced in the cytoplasm. Proline oxidase  L proline  NAD (EC 1.5.1.2, 1.5.99.8), encoded by Prodh2.
- Flavin adenine dinucleotide oxidized + L-Proline → 1-Pyrroline-5-carboxylate + Flavin adenine dinucleotide reduced + H+ in the cytoplasm. Proline dehydrogenase (EC 1.5.-.-, 1.5.99.8), encoded by Prodh2.
- H2O + O2 + Putrescine → 4-Aminobutanal + Hydrogen peroxide + Ammonium in the cytoplasm. Putrescine:oxygen oxidoreductase (deaminating) (EC 1.4.3.10, 1.4.3.22, 1.4.3.6), encoded by (Aoc1) or (Aoc2) or (Aoc3) or (Aoc2).

Subsystem: Arginine and Proline Metabolism